47671.4 (emmamglass/ProbioticsAndWomensHealth): Starch and sucrose metabolism
Organism: Lautropia mirabilis
10 reactions and 10 genes.
The model file names no subsystems; reactions are grouped by the subsystem or pathway that their identifiers have in BiGG, VMH, KEGG or MetaCyc, so a group may be only a fragment of its pathway.
The model names genes by KEGG entries, such as lmir:NCTC12852_00255. These are probably homologs, not this organism's own genes.

reaction | equation | compartment | EC | gene rule | PMID
Ctp:Alpha-D-Glucose-1-Phosphate Cytidylyltransferase | CTP + Glucose-1-phosphate <=> CDP-glucose + PPi | cytosol | 2.7.7.33 | lmir:NCTC12852_00255 | -
D-Glucoside glucohydrolase | D-Glucoside + H2O <=> D-Glucose + ROH | cytosol | 3.2.1.21 | lmir:NCTC12852_00648 | -
Cellobiose Glucohydrolase | CELB + H2O <=> 2 beta-D-Glucose | cytosol | 3.2.1.21 | lmir:NCTC12852_00648 | -
Udp-Glucuronate Decarboxylase | H+ + UDPglucuronate => UDP-xylose + CO2 | cytosol | 4.1.1.35 | lmir:NCTC12852_00609 | -
1,4-alpha-D-Glucan:orthophosphate alpha-D-glucosyltransferase | Amylose + Glucose-1-phosphate <=> Starch + Phosphate | cytosol | 2.4.1.1 | pfu:PF1108 or lmir:NCTC12852_00697 or lmir:NCTC12852_00699 | -
UDP glucuronic epimerase | UDPglucuronate <=> UDPgalacturonate | cytosol | 5.1.3.6 | deo:CAY53_10930 | -
maltose glucohydrolase | Maltose + H2O <=> 2 ALPHA-D-GLUCOSE | cytosol | 3.2.1.20 | lmir:NCTC12852_00944 | -
R06088 | H2O + Sucrose <=> ALPHA-D-GLUCOSE + FRUCTOSE | cytosol | 3.2.1.20, 3.2.1.26, 3.2.1.48 | lmir:NCTC12852_00944 | -
Hexokinase | FRUCTOSE + ATP <=> ADP + H+ + 6-O-phosphonato-beta-D-fructofuranose | cytosol | 2.7.1.1, 2.7.1.4 | lmir:NCTC12852_02046 | -
Adenosine Diphosphate Glucose Pyrophosphorylase | ATP + Glucose-1-phosphate => ADPglucose + PPi | cytosol | 2.7.7.27 | lmir:NCTC12852_00694 | -

Genes: lmir:NCTC12852_02046, lmir:NCTC12852_00255, lmir:NCTC12852_00648, lmir:NCTC12852_00609, pfu:PF1108, lmir:NCTC12852_00697, lmir:NCTC12852_00699, deo:CAY53_10930, lmir:NCTC12852_00944, lmir:NCTC12852_00694